Alternate Carbon and Nitrogen source, Amines and Polyamines Metabolism in an organism or community that the file does not name
Subsystem of 262_or_mb1_mdr_rdr_dp_mb2_lib_bz_fix (JorgeAEP/JorgeEspejel_MasterThesis), a genome-scale metabolic model of an organism or community that the file does not name. It holds 15 reactions and 8 genes.
The model file names no subsystems; reactions are grouped by the subsystem or pathway that their identifiers have in BiGG, VMH, KEGG or MetaCyc, so a group may be only a fragment of its pathway.

1. Glycine betaine demethylase
   Glycine betaine + H2O + O2 => N,N-Dimethylglycine + Formaldehyde + Hydrogen peroxide  (cytosol)

2. Dimethylglycine dehydrogenase
   N,N-Dimethylglycine + H2O + NAD+ <=> Formaldehyde + H+ + NADH + Sarcosine  (cytosol)
   Genes: HEJEAJ_01051

3. Sarcosine oxidase  tetrahydrofolate dependent
   O2 + Sarcosine + 5,6,7,8-Tetrahydrofolate => Glycine + Hydrogen peroxide + 5,10-Methylenetetrahydrofolate  (cytosol)

4. Putrescine Transaminase  pyruvate
   Putrescine + Pyruvate => 4-Aminobutanal + L-Alanine  (cytosol)
   Genes: HEJEAJ_00912

5. Gamma glutamyl delta amino valeric acid hydrolase
   Gamma glutamyl gamma delta Aminovalerate acid + H2O => 5-Aminopentanoate + L-Glutamate  (cytosol)
   Genes: HEJEAJ_00910 or HEJEAJ_03222

6. Gamma glutamyl cadaverine synthase
   1,5-Diaminopentane + ATP + L-Glutamate => ADP + Gamma glutamyl cadaverine synthase + H+ + Phosphate  (cytosol)
   Genes: HEJEAJ_00909 or HEJEAJ_00911

7. Gamma glutamyl cadaverine oxidase
   Gamma glutamyl cadaverine synthase + H2O + O2 => Gamma glutamyl delta Aminopentanal + Hydrogen peroxide + Ammonium  (cytosol)
   Genes: HEJEAJ_00908

8. Gamma glutamyl delta aminovalerate dehydrogenase
   Gamma glutamyl delta Aminopentanal + H2O + NAD+ <=> Gamma glutamyl gamma delta Aminovalerate acid + 2 H+ + NADH  (cytosol)
   Genes: HEJEAJ_00904

9. Gamma glutamyl diaminopropane synthase
   1 3 Diaminopropane + ATP + L-Glutamate => ADP + Gamma glutamyl diaminopropane + H+ + Phosphate  (cytosol)
   Genes: HEJEAJ_00909 or HEJEAJ_00911

10. Gamma glutamyl diaminopropane oxidase
   Gamma glutamyl diaminopropane + H2O + O2 => Gamma glutamyl beta Aminopropion aldehyde + Hydrogen peroxide + Ammonium  (cytosol)

11. Gamma glutamyl beta aminopropionate dehydrogenase
   Gamma glutamyl beta Aminopropion aldehyde + H2O + NAD+ <=> Gamma glutamyl gamma beta Aminopropionate + 2 H+ + NADH  (cytosol)
   Genes: HEJEAJ_00904

12. Gamma glutamyl beta aminopropionic acid hydrolase
   Gamma glutamyl gamma beta Aminopropionate + H2O => Beta-Alanine + L-Glutamate  (cytosol)
   Genes: HEJEAJ_00910 or HEJEAJ_03222

13. Gamma glutamyl spermidine synthase
   ATP + L-Glutamate + Spermidine => ADP + Gamma glutamyl spermidine + H+ + Phosphate  (cytosol)
   Genes: HEJEAJ_00911

14. Gamma glutamyl spermidine oxidase
   Gamma glutamyl spermidine + H2O + O2 => 1 3 Diaminopropane + Gamma-glutamyl-gamma-butyraldehyde + Hydrogen peroxide  (cytosol)
   Genes: HEJEAJ_00908

15. Gamma glutamyl gamma aminobutyric acid dehydrogenase
   Gamma-glutamyl-gamma-butyraldehyde + H2O + NAD+ <=> Gamma-glutamyl-gamma aminobutyric acid + 2 H+ + NADH  (cytosol)
   Genes: HEJEAJ_00904